Pathway: beta-Lactam resistance - Arthrobacter sp. Rue61a
KEGG pathway arr01501
Organism: Arthrobacter sp. Rue61a (Prokaryotes > Bacteria > Actinomycetota > Arthrobacter)
The steps and any description are KEGG's general ones. This genome's genes are matched to them by orthology.
Class: Human Diseases > Drug resistance: antimicrobial

Interactions and regulation (reference wiring, genes placed by orthology)
- Key: -> activation, -| inhibition, => induced expression, =| repressed expression, --- binding, -+- dissociation, ..> indirect effect, -/- lost interaction, ... state change.
- beta-Lactam antibiotics -| spoVD
- beta-Lactam antibiotics -> oppA group (oppA, dppB2, oppC, gsiA3) (indirect effect)
- beta-Lactam antibiotics -> ARUE_c16700 [blaR1]
- ARUE_c16700 [blaR1] -| ARUE_c16710 [blaI]
- oppA group -> nagZ/ybbD (indirect effect)
- nagZ/ybbD -| ARUE_c16710 [blaI] (indirect effect)

Genes
- nagZ (ARUE_c28990): beta-hexosaminidase NagZ [K01207; EC 3.2.1.52]
- ybbD (ARUE_c42180): putative lipoprotein YbbD [K01207; EC 3.2.1.52]
- oppA (ARUE_c29580): oligopeptide-binding protein OppA [K15580]
- dppB2 (ARUE_c29560): dipeptide transport system permease protein DppB [K15581]
- oppC (ARUE_c29550): oligopeptide transport system permease protein OppC [K15582]
- gsiA3 (ARUE_c29540): glutathione import ATP-binding protein GsiA [K10823, K15583]
- ARUE_c16700: putative peptidase family M48 [K02172]
- ARUE_c16710: putative transcriptional regulator, BlaI/MecI/CopY family [K02171]
- spoVD (ARUE_c16150): stage V sporulation protein [K03587; EC 3.4.16.4]
